A KEGG organism pathway
Organism: Bacillaceae bacterium IKA-2 (Prokaryotes > Bacteria > Bacilli > unclassified Bacillaceae)
The steps and any description are KEGG's general ones. This genome's genes are matched to them by orthology.
Only part of this genome's gene assignments is listed here. (part 1 of 2)

Reaction sequence 1 (genes listed for only part of it)
(1) 5-Phospho-alpha-D-ribose 1-diphosphate <=> 1-(5-Phospho-D-ribosyl)-ATP. 1-(5-Phospho-D-ribosyl)-ATP + Diphosphate <=> ATP + 5-Phospho-alpha-D-ribose 1-diphosphate (R01071, EC 2.4.2.17). Catalysed by ATP phosphoribosyltransferase: hisG (RJD24_19300).
(2) 1-(5-Phospho-D-ribosyl)-ATP <=> Phosphoribosyl-AMP. 1-(5-Phospho-D-ribosyl)-ATP + H2O <=> Phosphoribosyl-AMP + Diphosphate (R04035, EC 3.6.1.31). Catalysed by phosphoribosyl-AMP cyclohydrolase / phosphoribosyl-ATP pyrophosphohydrolase: hisIE (RJD24_19270).
(3) Phosphoribosyl-AMP <=> 5-(5-Phospho-D-ribosylaminoformimino)-1-(5-phosphoribosyl)-imidazole-4-carboxamide. Phosphoribosyl-AMP + H2O <=> 5-(5-Phospho-D-ribosylaminoformimino)-1-(5-phosphoribosyl)-imidazole-4-carboxamide (R04037, EC 3.5.4.19). Catalysed by phosphoribosyl-AMP cyclohydrolase / phosphoribosyl-ATP pyrophosphohydrolase: hisIE.
(4) 5-(5-Phospho-D-ribosylaminoformimino)-1-(5-phosphoribosyl)-imidazole-4-carboxamide <=> N-(5'-Phospho-D-1'-ribulosylformimino)-5-amino-1-(5''-phospho-D-ribosyl)-4-imidazolecarboxamide (R04640, EC 5.3.1.16). Catalysed by phosphoribosylformimino-5-aminoimidazole carboxamide ribotide isomerase: hisA (RJD24_19280).
(5) N-(5'-Phospho-D-1'-ribulosylformimino)-5-amino-1-(5''-phospho-D-ribosyl)-4-imidazolecarboxamide <=> D-erythro-1-(Imidazol-4-yl)glycerol 3-phosphate. N-(5'-Phospho-D-1'-ribulosylformimino)-5-amino-1-(5''-phospho-D-ribosyl)-4-imidazolecarboxamide + L-Glutamine <=> D-erythro-1-(Imidazol-4-yl)glycerol 3-phosphate + 1-(5'-Phosphoribosyl)-5-amino-4-imidazolecarboxamide + L-Glutamate (R04558, EC 4.3.2.10). Catalysed by imidazole glycerol-phosphate synthase subunit HisF: hisF (RJD24_19275); imidazole glycerol-phosphate synthase subunit HisH: hisH (RJD24_19285).
(6) D-erythro-1-(Imidazol-4-yl)glycerol 3-phosphate <=> 3-(Imidazol-4-yl)-2-oxopropyl phosphate. Reaction R03457.
(7) 3-(Imidazol-4-yl)-2-oxopropyl phosphate <=> L-Histidinol phosphate. L-Histidinol phosphate + 2-Oxoglutarate <=> 3-(Imidazol-4-yl)-2-oxopropyl phosphate + L-Glutamate (R03243, EC 2.6.1.9). Catalysed by histidinol-phosphate aminotransferase: hisC (RJD24_06315).
(8) L-Histidinol phosphate <=> L-Histidinol. L-Histidinol phosphate + H2O <=> L-Histidinol + Orthophosphate (R03013, EC 3.1.3.15). Catalysed by histidinol-phosphatase (PHP family): RJD24_01840, RJD24_06010.
(9) L-Histidinol <=> L-Histidinal. L-Histidinol + NAD+ <=> L-Histidinal + NADH + H+ (R03012, EC 1.1.1.23). Catalysed by histidinol dehydrogenase: hisD (RJD24_19295).
(10) L-Histidinal <=> L-Histidine. L-Histidinal + H2O + NAD+ <=> L-Histidine + NADH + H+ (R01163, EC 1.1.1.23). Catalysed by histidinol dehydrogenase: hisD.

Reaction sequence 2 (genes listed for only part of it)
(1) Pyruvate <=> (S)-2-Acetolactate. (S)-2-Acetolactate + CO2 <=> 2 Pyruvate (R00226, EC 2.2.1.6). Catalysed by acetolactate synthase I/II/III large subunit: ilvB (RJD24_16105); acetolactate synthase I/III small subunit: ilvN (RJD24_16100).
(2) (S)-2-Acetolactate <=> 3-Hydroxy-3-methyl-2-oxobutanoic acid (R05071, EC 1.1.1.86). Catalysed by ketol-acid reductoisomerase: ilvC (RJD24_16095).
(3) 3-Hydroxy-3-methyl-2-oxobutanoic acid <=> (R)-2,3-Dihydroxy-3-methylbutanoate. (R)-2,3-Dihydroxy-3-methylbutanoate + NADP+ <=> 3-Hydroxy-3-methyl-2-oxobutanoic acid + NADPH + H+ (R04440, EC 1.1.1.86). Catalysed by ketol-acid reductoisomerase: ilvC.
  Alternative to steps 2-3: (S)-2-Acetolactate => (R)-2,3-Dihydroxy-3-methylbutanoate. (R)-2,3-Dihydroxy-3-methylbutanoate + NADP+ <=> (S)-2-Acetolactate + NADPH + H+ (R04439, EC 1.1.1.86). Catalysed by ketol-acid reductoisomerase: ilvC.
(4) (R)-2,3-Dihydroxy-3-methylbutanoate <=> 3-Methyl-2-oxobutanoic acid. (R)-2,3-Dihydroxy-3-methylbutanoate <=> 3-Methyl-2-oxobutanoic acid + H2O (R04441, EC 4.2.1.9). Catalysed by dihydroxy-acid dehydratase: ilvD (RJD24_16110).
(5) 3-Methyl-2-oxobutanoic acid <=> L-Valine. Reaction R01214.
(6) New starting compound: 2-Oxobutanoate <=> (S)-2-Aceto-2-hydroxybutanoate. Pyruvate + 2-Oxobutanoate <=> (S)-2-Aceto-2-hydroxybutanoate + CO2 (R08648, EC 2.2.1.6). Catalysed by acetolactate synthase I/II/III large subunit: ilvB; acetolactate synthase I/III small subunit: ilvN.
(7) (S)-2-Aceto-2-hydroxybutanoate <=> (R)-3-Hydroxy-3-methyl-2-oxopentanoate (R05069, EC 1.1.1.86). Catalysed by ketol-acid reductoisomerase: ilvC.
(8) (R)-3-Hydroxy-3-methyl-2-oxopentanoate <=> (R)-2,3-Dihydroxy-3-methylpentanoate. (R)-2,3-Dihydroxy-3-methylpentanoate + NADP+ <=> (R)-3-Hydroxy-3-methyl-2-oxopentanoate + NADPH + H+ (R05068, EC 1.1.1.86). Catalysed by ketol-acid reductoisomerase: ilvC.
(9) (R)-2,3-Dihydroxy-3-methylpentanoate <=> (S)-3-Methyl-2-oxopentanoic acid. (R)-2,3-Dihydroxy-3-methylpentanoate <=> (S)-3-Methyl-2-oxopentanoic acid + H2O (R05070, EC 4.2.1.9). Catalysed by dihydroxy-acid dehydratase: ilvD.
(10) (S)-3-Methyl-2-oxopentanoic acid <=> L-Isoleucine. Reaction R02199.

Reaction sequence 3 (genes listed for only part of it)
(1) D-Glyceraldehyde 3-phosphate + Pyruvate <=> 1-Deoxy-D-xylulose 5-phosphate. Pyruvate + D-Glyceraldehyde 3-phosphate <=> 1-Deoxy-D-xylulose 5-phosphate + CO2 (R05636, EC 2.2.1.7). Catalysed by 1-deoxy-D-xylulose-5-phosphate synthase: dxs (RJD24_05135).
(2) 1-Deoxy-D-xylulose 5-phosphate <=> 2-C-Methyl-D-erythritol 4-phosphate. Reaction R05688.
(3) 2-C-Methyl-D-erythritol 4-phosphate <=> 4-(Cytidine 5'-diphospho)-2-C-methyl-D-erythritol. Reaction R05633.
(4) 4-(Cytidine 5'-diphospho)-2-C-methyl-D-erythritol <=> 2-Phospho-4-(cytidine 5'-diphospho)-2-C-methyl-D-erythritol. 4-(Cytidine 5'-diphospho)-2-C-methyl-D-erythritol + ATP <=> 2-Phospho-4-(cytidine 5'-diphospho)-2-C-methyl-D-erythritol + ADP (R05634, EC 2.7.1.148). Catalysed by 4-diphosphocytidyl-2-C-methyl-D-erythritol kinase: ispE (RJD24_01070).
(5) 2-Phospho-4-(cytidine 5'-diphospho)-2-C-methyl-D-erythritol <=> 2-C-Methyl-D-erythritol 2,4-cyclodiphosphate. 2-Phospho-4-(cytidine 5'-diphospho)-2-C-methyl-D-erythritol <=> 2-C-Methyl-D-erythritol 2,4-cyclodiphosphate + CMP (R05637, EC 4.6.1.12). Catalysed by 2-C-methyl-D-erythritol 2,4-cyclodiphosphate synthase: ispF (RJD24_00760).
(6) 2-C-Methyl-D-erythritol 2,4-cyclodiphosphate <=> 1-Hydroxy-2-methyl-2-butenyl 4-diphosphate. 2-C-Methyl-D-erythritol 2,4-cyclodiphosphate + 2 Reduced ferredoxin <=> 1-Hydroxy-2-methyl-2-butenyl 4-diphosphate + H2O + 2 Oxidized ferredoxin (R08689, EC 1.17.7.1). Catalysed by (E)-4-hydroxy-3-methylbut-2-enyl-diphosphate synthase: ispG (RJD24_04625). Alternatively: 1-Hydroxy-2-methyl-2-butenyl 4-diphosphate + H2O + Oxidized flavodoxin <=> 2-C-Methyl-D-erythritol 2,4-cyclodiphosphate + Reduced flavodoxin (R10859, EC 1.17.7.3). Catalysed by (E)-4-hydroxy-3-methylbut-2-enyl-diphosphate synthase: ispG.
(7) 1-Hydroxy-2-methyl-2-butenyl 4-diphosphate <=> Isopentenyl diphosphate. 1-Hydroxy-2-methyl-2-butenyl 4-diphosphate + 2 Reduced ferredoxin + 2 H+ <=> Isopentenyl diphosphate + 2 Oxidized ferredoxin + H2O (R05884, EC 1.17.7.4). Catalysed by 4-hydroxy-3-methylbut-2-en-1-yl diphosphate reductase: RJD24_04540.
(8) Isopentenyl diphosphate <=> Dimethylallyl diphosphate (R01123, EC 5.3.3.2). Catalysed by isopentenyl-diphosphate Delta-isomerase: fni (RJD24_06160).

Reaction sequence 4 (genes listed for only part of it)
(1) L-Aspartate <=> 4-Phospho-L-aspartate. Reaction R00480.
(2) 4-Phospho-L-aspartate <=> L-Aspartate 4-semialdehyde. Reaction R02291.
(3) L-Aspartate 4-semialdehyde <=> (2S,4S)-4-Hydroxy-2,3,4,5-tetrahydrodipicolinate. L-Aspartate 4-semialdehyde + Pyruvate <=> (2S,4S)-4-Hydroxy-2,3,4,5-tetrahydrodipicolinate + H2O (R10147, EC 4.3.3.7). Catalysed by 4-hydroxy-tetrahydrodipicolinate synthase: dapA (RJD24_10160), dapA (RJD24_13100).
(4) (2S,4S)-4-Hydroxy-2,3,4,5-tetrahydrodipicolinate <=> 2,3,4,5-Tetrahydrodipicolinate. 2,3,4,5-Tetrahydrodipicolinate + NAD+ + H2O <=> (2S,4S)-4-Hydroxy-2,3,4,5-tetrahydrodipicolinate + NADH + H+ (R04198, EC 1.17.1.8). Catalysed by 4-hydroxy-tetrahydrodipicolinate reductase: dapB (RJD24_06395). Alternatively: 2,3,4,5-Tetrahydrodipicolinate + NADP+ + H2O <=> (2S,4S)-4-Hydroxy-2,3,4,5-tetrahydrodipicolinate + NADPH + H+ (R04199, EC 1.17.1.8). Catalysed by 4-hydroxy-tetrahydrodipicolinate reductase: dapB.
(5) 2,3,4,5-Tetrahydrodipicolinate <=> LL-2,6-Diaminoheptanedioate. LL-2,6-Diaminoheptanedioate + 2-Oxoglutarate <=> 2,3,4,5-Tetrahydrodipicolinate + L-Glutamate + H2O (R07613, EC 2.6.1.83). Catalysed by LL-diaminopimelate aminotransferase: RJD24_20360.
(6) LL-2,6-Diaminoheptanedioate <=> meso-2,6-Diaminoheptanedioate (R02735, EC 5.1.1.7). Catalysed by diaminopimelate epimerase: dapF (RJD24_18295).
(7) meso-2,6-Diaminoheptanedioate <=> L-Lysine. meso-2,6-Diaminoheptanedioate <=> L-Lysine + CO2 (R00451, EC 4.1.1.20). Catalysed by diaminopimelate decarboxylase: lysA (RJD24_05710).

Reaction sequence 5 (genes listed for only part of it)
(1) Phosphoenolpyruvate + D-Erythrose 4-phosphate <=> 2-Dehydro-3-deoxy-D-arabino-heptonate 7-phosphate. Reaction R01826.
(2) 2-Dehydro-3-deoxy-D-arabino-heptonate 7-phosphate <=> 3-Dehydroquinate. 2-Dehydro-3-deoxy-D-arabino-heptonate 7-phosphate <=> 3-Dehydroquinate + Orthophosphate (R03083, EC 4.2.3.4). Catalysed by 3-dehydroquinate synthase: aroB (RJD24_06275).
(3) 3-Dehydroquinate <=> 3-Dehydroshikimate. 3-Dehydroquinate <=> 3-Dehydroshikimate + H2O (R03084, EC 4.2.1.10). Catalysed by 3-dehydroquinate dehydratase I: aroD (RJD24_04760).
(4) 3-Dehydroshikimate <=> Shikimate. Shikimate + NADP+ <=> 3-Dehydroshikimate + NADPH + H+ (R02413, EC 1.1.1.25). Catalysed by shikimate dehydrogenase: aroE (RJD24_04275).
(5) Shikimate <=> Shikimate 3-phosphate. Reaction R02412.
(6) Shikimate 3-phosphate <=> 5-O-(1-Carboxyvinyl)-3-phosphoshikimate. Phosphoenolpyruvate + Shikimate 3-phosphate <=> Orthophosphate + 5-O-(1-Carboxyvinyl)-3-phosphoshikimate (R03460, EC 2.5.1.19). Catalysed by 3-phosphoshikimate 1-carboxyvinyltransferase: aroA (RJD24_06325).
(7) 5-O-(1-Carboxyvinyl)-3-phosphoshikimate <=> Chorismate. 5-O-(1-Carboxyvinyl)-3-phosphoshikimate <=> Chorismate + Orthophosphate (R01714, EC 4.2.3.5). Catalysed by chorismate synthase: aroC (RJD24_06270).

Reaction sequence 6 (genes listed for only part of it)
(1) Acetyl-CoA + Oxaloacetate <=> Citrate. Citrate + CoA <=> Acetyl-CoA + H2O + Oxaloacetate (R00351, EC 2.3.3.5). Catalysed by 2-methylcitrate synthase: citZ (RJD24_16480).
(2) Citrate <=> cis-Aconitate. Citrate <=> cis-Aconitate + H2O (R01325, EC 4.2.1.3). Catalysed by aconitate hydratase A / 2-methylisocitrate dehydratase: acnA (RJD24_12005).
(3) cis-Aconitate <=> Isocitrate. Isocitrate <=> cis-Aconitate + H2O (R01900, EC 4.2.1.3). Catalysed by aconitate hydratase A / 2-methylisocitrate dehydratase: acnA.
(4) Isocitrate <=> Glyoxylate. Isocitrate <=> Succinate + Glyoxylate (R00479, EC 4.1.3.1). Catalysed by isocitrate/methylisocitrate lyase: aceA (RJD24_14330).
(5) Acetyl-CoA + Glyoxylate => (S)-Malate. Reaction R00472 or R00473 then R10612.
(6) (S)-Malate <=> Oxaloacetate. (S)-Malate + NAD+ <=> Oxaloacetate + NADH + H+ (R00342, EC 1.1.1.37). Catalysed by malate dehydrogenase: mdh (RJD24_16470).

Reaction sequence 7 (genes listed for only part of it)
(1) L-Valine <=> 3-Methyl-2-oxobutanoic acid. Reaction R01214.
(2) 3-Methyl-2-oxobutanoic acid <=> 2-Dehydropantoate. 5,10-Methylenetetrahydrofolate + 3-Methyl-2-oxobutanoic acid + H2O <=> Tetrahydrofolate + 2-Dehydropantoate (R01226, EC 2.1.2.11). Catalysed by 3-methyl-2-oxobutanoate hydroxymethyltransferase: panB (RJD24_06425).
(3) 2-Dehydropantoate <=> (R)-Pantoate. Reaction R02472.
(4) New starting compound: L-Aspartate <=> beta-Alanine. L-Aspartate <=> beta-Alanine + CO2 (R00489, EC 4.1.1.11). Catalysed by aspartate 1-decarboxylase: panD (RJD24_06435).
(5) (R)-Pantoate + beta-Alanine <=> Pantothenate. ATP + (R)-Pantoate + beta-Alanine <=> AMP + Diphosphate + Pantothenate (R02473, EC 6.3.2.1). Catalysed by pantoate--beta-alanine ligase: panC (RJD24_06430).

Reaction sequence 8 (genes listed for only part of it)
(1) 3-Methyl-2-oxobutanoic acid + Acetyl-CoA <=> alpha-Isopropylmalate. Reaction R01213.
(2) alpha-Isopropylmalate <=> (2R,3S)-3-Isopropylmalate. alpha-Isopropylmalate <=> 2-Isopropylmaleate + H2O (R03968, EC 4.2.1.33). Catalysed by 3-isopropylmalate/(R)-2-methylmalate dehydratase large subunit: leuC (RJD24_16080); 3-isopropylmalate/(R)-2-methylmalate dehydratase small subunit: leuD (RJD24_16075). Then: (2R,3S)-3-Isopropylmalate <=> 2-Isopropylmaleate + H2O (R04001, EC 4.2.1.33). Catalysed by 3-isopropylmalate/(R)-2-methylmalate dehydratase large subunit: leuC; 3-isopropylmalate/(R)-2-methylmalate dehydratase small subunit: leuD.
(3) (2R,3S)-3-Isopropylmalate => 4-Methyl-2-oxopentanoate. (2R,3S)-3-Isopropylmalate + NAD+ <=> (2S)-2-Isopropyl-3-oxosuccinate + NADH + H+ (R04426, EC 1.1.1.85). Catalysed by 3-isopropylmalate dehydrogenase: leuB (RJD24_16085). Then: 4-Methyl-2-oxopentanoate + CO2 <=> (2S)-2-Isopropyl-3-oxosuccinate (R01652). Non-enzymatic.

Reaction sequence 9
(1) L-Serine <=> O-Acetyl-L-serine. L-Serine + Acetyl-CoA <=> O-Acetyl-L-serine + CoA (R00586, EC 2.3.1.30). Catalysed by serine O-acetyltransferase: cysE (RJD24_00750).
(2) O-Acetyl-L-serine + Hydrogen sulfide <=> L-Cysteine. O-Acetyl-L-serine + Hydrogen sulfide <=> L-Cysteine + Acetate (R00897, EC 2.5.1.47). Catalysed by cysteine synthase: cysK (RJD24_00930), cysK (RJD24_16885).

Reaction sequence 10 (genes listed for only part of it)
(1) L-Glutamate <=> L-Glutamyl-tRNA(Glu). Reaction R05578.
(2) L-Glutamyl-tRNA(Glu) <=> (S)-4-Amino-5-oxopentanoate. L-Glutamyl-tRNA(Glu) + NADPH + H+ <=> (S)-4-Amino-5-oxopentanoate + tRNA(Glu) + NADP+ (R04109, EC 1.2.1.70). Catalysed by glutamyl-tRNA reductase: hemA (RJD24_16035).
(3) (S)-4-Amino-5-oxopentanoate <=> 5-Aminolevulinate. Reaction R02272.
(4) 5-Aminolevulinate <=> Porphobilinogen. 2 5-Aminolevulinate <=> Porphobilinogen + 2 H2O (R00036, EC 4.2.1.24). Catalysed by porphobilinogen synthase: hemB (RJD24_16015).
(5) Porphobilinogen <=> Hydroxymethylbilane. 4 Porphobilinogen + H2O <=> Hydroxymethylbilane + 4 Ammonia (R00084, EC 2.5.1.61). Catalysed by hydroxymethylbilane synthase: hemC (RJD24_16025).
(6) Hydroxymethylbilane <=> Uroporphyrinogen III. Hydroxymethylbilane <=> Uroporphyrinogen III + H2O (R03165, EC 4.2.1.75). Catalysed by uroporphyrinogen III methyltransferase / synthase: cobA (RJD24_06960).
(7) Uroporphyrinogen III <=> Coproporphyrinogen III. Uroporphyrinogen III <=> Coproporphyrinogen III + 4 CO2 (R03197, EC 4.1.1.37). Catalysed by uroporphyrinogen decarboxylase: hemE (RJD24_03720).
(8) Coproporphyrinogen III <=> Protoporphyrinogen IX. Coproporphyrinogen III + 2 S-Adenosyl-L-methionine <=> Protoporphyrinogen IX + 2 CO2 + 2 L-Methionine + 2 5'-Deoxyadenosine (R06895, EC 1.3.98.3). Catalysed by oxygen-independent coproporphyrinogen III oxidase: hemW (RJD24_04375).
(9) Protoporphyrinogen IX <=> Protoporphyrin. Protoporphyrinogen IX + 3 Oxygen <=> Protoporphyrin + 3 Hydrogen peroxide (R03222, EC 1.3.3.4). Catalysed by protoporphyrinogen/coproporphyrinogen III oxidase: hemY (RJD24_03730).
(10) Protoporphyrin <=> Heme. Protoporphyrin + Fe2+ <=> Heme + 2 H+ (R00310, EC 4.98.1.1). Catalysed by protoporphyrin/coproporphyrin ferrochelatase: hemH (RJD24_03725).

Reaction sequence 11
(1) Chorismate <=> Prephenate (R01715, EC 5.4.99.5). Catalysed by chorismate mutase: aroH (RJD24_06280).
(2) Prephenate <=> Phenylpyruvate. Prephenate <=> Phenylpyruvate + H2O + CO2 (R01373, EC 4.2.1.51). Catalysed by prephenate dehydratase: pheA (RJD24_03765).
(3) Phenylpyruvate <=> L-Phenylalanine. L-Phenylalanine + 2-Oxoglutarate <=> Phenylpyruvate + L-Glutamate (R00694, EC 2.6.1.9). Catalysed by histidinol-phosphate aminotransferase: hisC.

Reaction sequence 12 (genes listed for only part of it)
(1) D-Glucose 1-phosphate <=> ADP-glucose. ATP + D-Glucose 1-phosphate <=> Diphosphate + ADP-glucose (R00948, EC 2.7.7.27). Catalysed by glucose-1-phosphate adenylyltransferase: glgD (RJD24_17080).
(2) ADP-glucose <=> Amylose. ADP-glucose + Amylose <=> ADP + Amylose (R02421, EC 2.4.1.21). Catalysed by starch synthase: glgA (RJD24_17075).
(3) Amylose <=> Starch (R02110, EC 2.4.1.18). Catalysed by 1,4-alpha-glucan branching enzyme: glgB (RJD24_17090).
(4) Starch <=> Maltodextrin. Reaction R11261.
(5) Maltodextrin <=> 1-alpha-D-[(1->4)-alpha-D-Glucosyl](n-1)-alpha-D-glucopyranoside. Reaction R01824.
(6) 1-alpha-D-[(1->4)-alpha-D-Glucosyl](n-1)-alpha-D-glucopyranoside <=> alpha,alpha-Trehalose. Reaction R11256.

Reaction sequence 13 (genes listed for only part of it)
(1) Ammonia <=> L-Glutamine. ATP + L-Glutamate + Ammonia <=> ADP + Orthophosphate + L-Glutamine (R00253, EC 6.3.1.2). Catalysed by glutamine synthetase: glnA (RJD24_12910).
(2) L-Glutamine <=> Carbamoyl phosphate. Reaction R00575.
(3) Carbamoyl phosphate <=> L-Citrulline. Carbamoyl phosphate + L-Ornithine <=> Orthophosphate + L-Citrulline (R01398, EC 2.1.3.3). Catalysed by ornithine carbamoyltransferase: argF (RJD24_15130).
(4) L-Citrulline <=> N-(L-Arginino)succinate. Reaction R01954.
(5) N-(L-Arginino)succinate <=> L-Arginine. N-(L-Arginino)succinate <=> Fumarate + L-Arginine (R01086, EC 4.3.2.1). Catalysed by argininosuccinate lyase: argH (RJD24_16585).
(6) L-Arginine <=> CO2 + Ammonia. Reaction R13308.

Further reactions
  Glycine <=> L-Serine. 5,10-Methylenetetrahydrofolate + Glycine + H2O <=> Tetrahydrofolate + L-Serine (R00945, EC 2.1.2.1). Catalysed by glycine hydroxymethyltransferase: glyA (RJD24_02120).
  Glycine <=> Ammonia. Glycine + Tetrahydrofolate + NAD+ <=> 5,10-Methylenetetrahydrofolate + Ammonia + CO2 + NADH + H+ (R01221, EC 1.4.1.27). Catalysed by glycine cleavage system P protein (glycine dehydrogenase) subunit 1: gcvPA (RJD24_04935); dihydrolipoyl dehydrogenase: lpdA (RJD24_05205), lpdA (RJD24_14260); glycine cleavage system T protein (aminomethyltransferase): gcvT (RJD24_04930); glycine cleavage system H protein: gcvH (RJD24_18915).
  2,5-Diamino-6-(5-phospho-D-ribosylamino)pyrimidin-4(3H)-one <=> 5-Amino-6-(5'-phosphoribosylamino)uracil. 2,5-Diamino-6-(5-phospho-D-ribosylamino)pyrimidin-4(3H)-one + H2O <=> 5-Amino-6-(5'-phosphoribosylamino)uracil + Ammonia (R03459, EC 3.5.4.26). Catalysed by diaminohydroxyphosphoribosylaminopyrimidine deaminase / 5-amino-6-(5-phosphoribosylamino)uracil reductase: ribD (RJD24_05800).
  5-Amino-6-(5'-phosphoribosylamino)uracil <=> 5-Amino-6-(5'-phospho-D-ribitylamino)uracil. 5-Amino-6-(5'-phospho-D-ribitylamino)uracil + NADP+ <=> 5-Amino-6-(5'-phosphoribosylamino)uracil + NADPH + H+ (R03458, EC 1.1.1.193). Catalysed by diaminohydroxyphosphoribosylaminopyrimidine deaminase / 5-amino-6-(5-phosphoribosylamino)uracil reductase: ribD.
  5-Amino-6-(1-D-ribitylamino)uracil + L-3,4-Dihydroxybutan-2-one 4-phosphate <=> 6,7-Dimethyl-8-(D-ribityl)lumazine. 5-Amino-6-(1-D-ribitylamino)uracil + L-3,4-Dihydroxybutan-2-one 4-phosphate <=> 6,7-Dimethyl-8-(D-ribityl)lumazine + 2 H2O + Orthophosphate (R04457, EC 2.5.1.78). Catalysed by 6,7-dimethyl-8-ribityllumazine synthase: ribE (RJD24_05815).
  6,7-Dimethyl-8-(D-ribityl)lumazine <=> Riboflavin. 2 6,7-Dimethyl-8-(D-ribityl)lumazine <=> Riboflavin + 5-Amino-6-(1-D-ribitylamino)uracil (R00066, EC 2.5.1.9). Catalysed by riboflavin synthase: ribE (RJD24_05805).
  Uroporphyrinogen III <=> Precorrin 2. 2 S-Adenosyl-L-methionine + Uroporphyrinogen III <=> 2 S-Adenosyl-L-homocysteine + Precorrin 2 (R03194, EC 2.1.1.107). Catalysed by uroporphyrinogen III methyltransferase / synthase: cobA.
  Anthraniloyl-CoA <=> 2-Methylquinolin-4-ol. Anthraniloyl-CoA + 2 Malonyl-CoA <=> 2-Methylquinolin-4-ol + 3 CO2 + 3 CoA (R12049, EC 2.3.1.-). Catalysed by acyl carrier protein: acpP (RJD24_13610).
  Indoleglycerol phosphate <=> Indole. Indoleglycerol phosphate <=> Indole + D-Glyceraldehyde 3-phosphate (R02340, EC 4.2.1.20). Catalysed by tryptophan synthase alpha chain: trpA (RJD24_06310).
  L-Methionine <=> S-Adenosyl-L-methionine. Orthophosphate + Diphosphate + S-Adenosyl-L-methionine <=> ATP + L-Methionine + H2O (R00177, EC 2.5.1.6). Catalysed by S-adenosylmethionine synthetase: metK (RJD24_17095).
  Chorismate <=> Anthranilate. Chorismate + Ammonia <=> Anthranilate + Pyruvate + H2O (R00985, EC 4.1.3.27). Catalysed by anthranilate synthase component I: trpE (RJD24_06285).
  Chorismate <=> Anthranilate. Chorismate + L-Glutamine <=> Anthranilate + Pyruvate + L-Glutamate (R00986, EC 4.1.3.27). Catalysed by anthranilate synthase component I: trpE.
  Anthranilate <=> N-(5-Phospho-D-ribosyl)anthranilate. N-(5-Phospho-D-ribosyl)anthranilate + Diphosphate <=> Anthranilate + 5-Phospho-alpha-D-ribose 1-diphosphate (R01073, EC 2.4.2.18). Catalysed by anthranilate phosphoribosyltransferase: trpD (RJD24_06290).
  Indoleglycerol phosphate <=> L-Tryptophan. L-Serine + Indoleglycerol phosphate <=> L-Tryptophan + D-Glyceraldehyde 3-phosphate + H2O (R02722, EC 4.2.1.20). Catalysed by tryptophan synthase alpha chain: trpA.
  L-Homoserine <=> O-Phospho-L-homoserine. ATP + L-Homoserine <=> ADP + O-Phospho-L-homoserine (R01771, EC 2.7.1.39). Catalysed by homoserine kinase: thrB (RJD24_18315).
  O-Phospho-L-homoserine <=> L-Threonine. O-Phospho-L-homoserine + H2O <=> L-Threonine + Orthophosphate (R01466, EC 4.2.3.1). Catalysed by threonine synthase: thrC (RJD24_18320).
  Fe-coproporphyrin III <=> Heme. Fe-coproporphyrin III + 2 S-Adenosyl-L-methionine <=> Heme + 2 CO2 + 2 5'-Deoxyadenosine + 2 L-Methionine (R12002, EC 1.3.98.6). Catalysed by AdoMet-dependent heme synthase: RJD24_15115.
  Fe-coproporphyrin III <=> Heme. Fe-coproporphyrin III + 2 Hydrogen peroxide <=> Heme + 2 CO2 + 4 H2O (R11522, EC 1.3.98.5). Catalysed by hydrogen peroxide-dependent heme synthase: hemQ (RJD24_01890).
  L-Arogenate <=> L-Phenylalanine. L-Arogenate <=> L-Phenylalanine + H2O + CO2 (R00691, EC 4.2.1.51). Catalysed by prephenate dehydratase: pheA.
  trans,trans-Farnesyl diphosphate <=> all-trans-Heptaprenyl diphosphate. trans,trans-Farnesyl diphosphate + 4 Isopentenyl diphosphate <=> all-trans-Heptaprenyl diphosphate + 4 Diphosphate (R09247, EC 2.5.1.30). Catalysed by heptaprenyl diphosphate synthase component 1: RJD24_06230.
  Acyl-carrier protein + Malonyl-CoA <=> Malonyl-[acyl-carrier protein]. Malonyl-CoA + Acyl-carrier protein <=> CoA + Malonyl-[acyl-carrier protein] (R01626, EC 2.3.1.39). Catalysed by [acyl-carrier-protein] S-malonyltransferase: fabD (RJD24_13620).

Name of this pathway: Biosynthesis of secondary metabolites - Bacillaceae bacterium IKA-2
KEGG pathway bbam01110
Class: Pathway map
